blankName (QuantitativeBiology/ai-hackathon-humangem): Beta oxidation of unsaturated fatty acids (n-7) (peroxisomal)
Organism: Homo sapiens
8 reactions and 9 genes.

- (13Z)-eicosenoyl-CoA + FAD -> FADH2 + trans,cis-2,13-eicosadienoyl-CoA in the peroxisome. MAR03356 (EC 1.3.3.6), encoded by ACOX3 or ACOX1.
- H2O + trans,cis-2,13-eicosadienoyl-CoA -> 3(S)-hydroxy-13-cis-eicosenoyl-CoA in the peroxisome. MAR03357 (EC 4.2.1.17), encoded by HADHA and EHHADH and ECI1 and ECI2.
- 3(S)-hydroxy-13-cis-eicosenoyl-CoA + NAD+ -> 3-oxo-13-cis-eicosenoyl-CoA + H+ + NADH in the peroxisome. MAR03358 (EC 1.1.1.35, 1.1.1.211), encoded by ACAA1 and EHHADH and HSD17B4.
- 3-oxo-13-cis-eicosenoyl-CoA + CoA -> acetyl-CoA + cis-vaccenoyl-CoA in the peroxisome. MAR03359 (EC 2.3.1.16), encoded by ACAA1 and MYO5B.
- cis-vaccenoyl-CoA + FAD -> FADH2 + trans,cis-octadeca-2,11-dienoyl-CoA in the peroxisome. MAR03360 (EC 1.3.3.6), encoded by ACOX3 or ACOX1.
- H2O + trans,cis-octadeca-2,11-dienoyl-CoA -> (S)-3-hydroxy-11-cis-octadecenoyl-CoA in the peroxisome. MAR03361 (EC 4.2.1.17), encoded by HADHA and EHHADH and ECI1 and ECI2.
- (S)-3-hydroxy-11-cis-octadecenoyl-CoA + NAD+ -> 3-oxo-11-cis-octadecenoyl-CoA + H+ + NADH in the peroxisome. MAR03362 (EC 1.1.1.35, 1.1.1.211), encoded by ACAA1 and EHHADH and HSD17B4.
- 3-oxo-11-cis-octadecenoyl-CoA + CoA -> acetyl-CoA + palmitoleoyl-CoA in the peroxisome. MAR03363 (EC 2.3.1.16), encoded by ACAA1 and MYO5B.